One subsystem of AGORA2 Lactobacillus paracasei subsp paracasei ATCC 25302, a genome-scale metabolic model of Lactobacillus paracasei subsp paracasei ATCC 25302, version 2.01: 48 reactions and 24 genes.
Reactions are grouped by the subsystem they have in other AGORA2 strains.

- N-Acetyl-beta-D-mannosaminyl-1,4-N-acetyl-D- glucosaminyldiphosphoundecaprenol + 45 CDPglycerol <-> 45 CMP + 45 H+ + Prenol-45n teichoic acid in the cytoplasm. CDP-glycerol polyglycerophosphate glycerophosphotransferase, no gene assigned.
- 45 D-alanine + 45 ATP + Prenol-45n teichoic acid -> 45 AMP + 45 H2O + 45 Diphosphate + Prenol-45n teichoic acid-alanine substituted in the cytoplasm. D-alanine-polyphosphoribitol ligase, encoded by 525337.3.peg.2508 and 525337.3.peg.2509 and 525337.3.peg.2510 and 525337.3.peg.2511.
- Peptidoglycan polymer (n-1 subunits) + Prenol-45n teichoic acid-alanine substituted <-> glycerol teichoic acid (n=45), linked, D-ala substituted + Undecaprenyl phosphate in the cytoplasm. Teichoic acid D-alanine substituted export, no gene assigned.
- UDP-N-acetyl-alpha-D-glucosamine(2-) + Undecaprenyl phosphate -> UMP + Undecaprenyl diphospho N-acetyl-glucosamine in the cytoplasm. UDP-N-acetylglucosamine:undecaprenylphosphate N-acetylglucosamine -1-phosphate transferase (EC 2.7.8.33), no gene assigned.
- H2O + 30 UDP-N-acetyl-D-galactosamine(2-) + 30 UDPglucose <-> minor teichoic acid (acetylgalactosamine glucose phosphate, n=30) + 30 UDP + 30 UMP in the cytoplasm. Minor teichoic acid synthesis (n=30), no gene assigned.
- 45 UDP-N-acetyl-D-galactosamine(2-) + 45 UDP-D-glucuronate <-> 45 H+ + teichuronic acid (GlcA + GalNac, 45 repeating unit) + 45 UDP + 45 UMP in the cytoplasm. teichuronic acid n=45 unlinked GalNAc-GlcA repeated, encoded by 525337.3.peg.2192.
- UDP-N-acetylmuramoyl-L-alanyl-gamma-D-glutamyl-L-lysyl-D-alanyl-D-alanine + Undecaprenyl phosphate -> Undecaprenyl-diphospho-N-acetylmuramoyl-L-alanyl-gamma-D-glutamyl-L-lysyl-D-alanyl-D-alanine + UMP in the cytoplasm. phospho-N-acetylmuramoyl-pentapeptide-transferase (gamma-glutamate) (EC 2.7.8.13), encoded by 525337.3.peg.189.
- Undecaprenyl-diphospho-N-acetylmuramoyl-L-alanyl-gamma-D-glutamyl-L-lysyl-D-alanyl-D-alanine + UDP-N-acetyl-alpha-D-glucosamine(2-) -> H+ + Undecaprenyl-diphospho-N-acetylmuramoyl-(N-acetylglucosamine)-L-alanyl-gamma-D-glutamyl-L-lysyl-D-alanyl-D-alanine + UDP in the cytoplasm. UDP-N-acetylglucosamine-N-acetylmuramyl-(pentapeptide)pyrophosphoryl-undecaprenol N-acetylglucosamine transferase (EC 2.4.1.227), encoded by 525337.3.peg.187.
- ATP + Ammonium + Undecaprenyl-diphospho-N-acetylmuramoyl-(N-acetylglucosamine)-L-alanyl-gamma-D-glutamyl-L-lysyl-D-alanyl-D-alanine -> ADP + H+ + phosphate + Undecaprenyl-diphospho-N-acetylmuramoyl-(N-acetylglucosamine)-L-alanyl-D-isoglutaminyl-L-lysyl-D-alanyl-D-alanine in the cytoplasm. glutamine synthetase (uaaGgla) (EC 6.3.1.2), encoded by 525337.3.peg.840.
- Undecaprenyl phosphate + UDP-N-acetylmuramoyl-L-alanyl-D-glutamyl-meso-2,6-diaminopimeloyl-D-alanyl-D-alanine -> Undecaprenyl-diphospho-N-acetylmuramoyl-L-alanyl-D-glutamyl-meso-2,6-diaminopimeloyl-D-alanyl-D-alanine + UMP in the cytoplasm. phospho-N-acetylmuramoyl-pentapeptide-transferase (meso-2,6-diaminopimelate) (EC 2.7.8.13), encoded by 525337.3.peg.189.
- UDP-N-acetyl-alpha-D-glucosamine(2-) + Undecaprenyl-diphospho-N-acetylmuramoyl-L-alanyl-D-glutamyl-meso-2,6-diaminopimeloyl-D-alanyl-D-alanine -> H+ + Undecaprenyl-diphospho-N-acetylmuramoyl-(N-acetylglucosamine)-L-ala-D-glu-meso-2,6-diaminopimeloyl-D-ala-D-ala + UDP in the cytoplasm. UDP-N-acetylglucosamine-N-acetylmuramyl-(pentapeptide)pyrophosphoryl-undecaprenol N-acetylglucosamine transferase (EC 2.4.1.227), encoded by 525337.3.peg.187.
- ATP + Ammonium + Undecaprenyl-diphospho-N-acetylmuramoyl-(N-acetylglucosamine)-L-ala-D-glu-meso-2,6-diaminopimeloyl-D-ala-D-ala -> ADP + H+ + phosphate + Undecaprenyl-diphospho-N-acetylmuramoyl-(N-acetylglucosamine)-L-alanyl-D-glutaminyl-meso-2,6-diaminopimeloyl-D-alanyl-D-alanine in the cytoplasm. glutamine synthetase (uaagmda) (EC 6.3.1.2), encoded by 525337.3.peg.840.
- Peptidoglycan polymer (n-1 subunits) + H+ + Undecaprenyl-diphospho-N-acetylmuramoyl-(N-acetylglucosamine)-L-ala-D-glu-meso-2,6-diaminopimeloyl-D-ala-D-ala -> Peptidoglycan polymer (n subunits) + CO2 + Undecaprenyl diphosphate in the cytoplasm. Peptidoglycan subunit synthesis, encoded by 525337.3.peg.1008 or 525337.3.peg.2525 or 525337.3.peg.767.
- H2O + Undecaprenyl diphosphate -> H+ + phosphate + Undecaprenyl phosphate in the cytoplasm. undecaprenyl-diphosphatase (EC 3.6.1.27), encoded by 525337.3.peg.567.
- Peptidoglycan polymer (n-1 subunits) + Prenol-45n teichoic acid-glucose substituted <-> glycerol teichoic acid (n=45), linked, glucose substituted + Undecaprenyl phosphate in the cytoplasm. Teichoic acid glucose substituted export, no gene assigned.
- Peptidoglycan polymer (n-1 subunits) + Prenol-45n teichoic acid <-> glycerol teichoic acid (n=45), linked, unsubstituted + Undecaprenyl phosphate in the cytoplasm. Teichoic acid unsubstituted export, no gene assigned.
- Prenol-45n teichoic acid + 45 UDPglucose <-> 45 H+ + Prenol-45n teichoic acid-glucose substituted + 45 UDP in the cytoplasm. Polyglycerol-phosphate alpha-glucosyltransferase, encoded by 525337.3.peg.2734 or (525337.3.peg.582 and 525337.3.peg.583).
- Acetyl-CoA + D-Glucosamine 1-phosphate -> N-Acetyl-D-glucosamine 1-phosphate + CoA + H+ in the cytoplasm. glucosamine-1-phosphate N-acetyltransferase (EC 2.3.1.157), encoded by 525337.3.1916_5_4.peg.
- ATP + Ammonium + Undecaprenyl-diphospho-N-acetylmuramoyl-(N-acetylglucosamine)-L-alanyl-D-glutamyl-L-lysyl-D-alanyl-D-alanine -> ADP + H+ + phosphate + Undecaprenyl-diphospho-N-acetylmuramoyl-(N-acetylglucosamine)-L-alanyl-D-glutaminyl-L-lysyl-D-alanyl-D-alanine in the cytoplasm. glutamine synthetase (uaaAgld) (EC 6.3.1.2), encoded by 525337.3.peg.840.
- Glycerol 3-phosphate + fa6coa,Iso-C16:0 CoA Isohexadecanoyl-CoA <-> 1-hexadecanoyl-sn-glycerol 3-phosphate + CoA in the cytoplasm. Hexadecanoyl(palmitoyl)-glycerol-3-phosphate O-acyltransferase, encoded by 525337.3.peg.62 and 525337.3.peg.877.
- D-Glucosamine 1-phosphate <-> D-Glucosamine 6-phosphate in the cytoplasm. phosphoglucosamine mutase (EC 5.4.2.10), encoded by 525337.3.433_3.peg.
- Glycerol 3-phosphate + Stearoyl-CoA (n-C18:0CoA) -> 1-octadecanoyl-sn-glycerol 3-phosphate + CoA in the cytoplasm. Stearoyl-glycerol-3-phosphate O-acyltransferase, encoded by 525337.3.peg.62 and 525337.3.peg.877.
- Glycerol 3-phosphate + Tetradecanoyl-CoA (n-C14:0CoA) <-> 1-tetradecanoyl-sn-glycerol 3-phosphate + CoA in the cytoplasm. Tetradecanoyl-CoA(myristoyl)-glycerol-3-phosphate O-acyltransferase, encoded by 525337.3.peg.62 and 525337.3.peg.877.
- dTDP-4-dehydro-6-deoxy-alpha-D-glucose(2-) -> dTDP-4-dehydro-6-deoxy-L-mannose(2-) in the cytoplasm. DTDP-4-Dehydrorhamnose 3, 5-Epimerase (EC 5.1.3.13), encoded by 525337.3.peg.2648.
- Myristoyllipoteichoic acid (n=24), linked, unsubstituted + 24 UDPglucose <-> 24 H+ + Myristoyllipoteichoic acid (n=24), linked, glucose substituted + 24 UDP in the cytoplasm. Myristoyl-lipoteichoic acid synthesis n=24 linked glucose substituted, encoded by 525337.3.peg.2734 or (525337.3.peg.582 and 525337.3.peg.583).
- Palmitoyllipoteichoic acid (n=24), linked, unsubstituted + 24 UDPglucose <-> 24 H+ + Palmitoyllipoteichoic acid (n=24), linked, glucose substituted + 24 UDP in the cytoplasm. Palmitoyl-lipoteichoic acid synthesis n=24 linked glucose substituted, encoded by 525337.3.peg.2734 or (525337.3.peg.582 and 525337.3.peg.583).
- Stearoyllipoteichoic acid (n=24), linked, unsubstituted + 24 UDPglucose <-> 24 H+ + Stearoyllipoteichoic acid (n=24), linked, glucose substituted + 24 UDP in the cytoplasm. Stearoyl-lipoteichoic acsd synthesis n=24 linked glucose substituted, encoded by 525337.3.peg.2734 or (525337.3.peg.582 and 525337.3.peg.583).
- Anteisopentadecanoyllipoteichoic acid (n=24), linked, unsubstituted + 24 UDPglucose <-> Anteisopentadecanoyllipoteichoic acid (n=24), linked, glucose substituted + 24 H+ + 24 UDP in the cytoplasm. Anteisopentadecanoyl-lipoteichoic acid synthesis n=24 linked glucose substituted, encoded by 525337.3.peg.2734 or (525337.3.peg.582 and 525337.3.peg.583).
- Anteisoheptadecanoyllipoteichoic acid (n=24), linked, unsubstituted + 24 UDPglucose <-> Anteisoheptadecanoyllipoteichoic acid (n=24), linked, glucose substituted + 24 H+ + 24 UDP in the cytoplasm. Anteisoheptadecanoyl-lipoteichoic acid synthesis n=24 linked glucose substituted, encoded by 525337.3.peg.2734 or (525337.3.peg.582 and 525337.3.peg.583).
- Isotetradecanoyllipoteichoic acid (n=24), linked, unsubstituted + 24 UDPglucose <-> 24 H+ + Isotetradecanoyllipoteichoic acid (n=24), linked, glucose substituted + 24 UDP in the cytoplasm. Isotetradecanoyl-lipoteichoic acid synthesis n=24 linked glucose substituted, encoded by 525337.3.peg.2734 or (525337.3.peg.582 and 525337.3.peg.583).
- Isopentadecanoyllipoteichoic acid (n=24), linked, unsubstituted + 24 UDPglucose <-> 24 H+ + Isopentadecanoyllipoteichoic acid (n=24), linked, glucose substituted + 24 UDP in the cytoplasm. Isopentadecanoyl-lipoteichoic acid synthesis n=24 linked glucose substituted, encoded by 525337.3.peg.2734 or (525337.3.peg.582 and 525337.3.peg.583).
- Isohexadecanoyllipoteichoic acid (n=24), linked, unsubstituted + 24 UDPglucose <-> 24 H+ + Isohexadecanoyllipoteichoic acid (n=24), linked, glucose substituted + 24 UDP in the cytoplasm. Isohexadecanoyl-lipoteichoic acid synthesis n=24 linked glucose substituted, encoded by 525337.3.peg.2734 or (525337.3.peg.582 and 525337.3.peg.583).
- Isoheptadecanoyllipoteichoic acid (n=24), linked, unsubstituted + 24 UDPglucose <-> 24 H+ + Isoheptadecanoyllipoteichoic acid (n=24), linked, glucose substituted + 24 UDP in the cytoplasm. Isoheptadecanoyl-lipoteichoic acid synthesis n=24 linked glucose substituted, encoded by 525337.3.peg.2734 or (525337.3.peg.582 and 525337.3.peg.583).
- 24 D-alanine + 24 ATP + Myristoyllipoteichoic acid (n=24), linked, unsubstituted -> 24 AMP + 24 H2O + Myristoyllipoteichoic acid (n=24), linked, D-alanine substituted + 24 Diphosphate in the cytoplasm. Myristoyl-lipoteichoic acid synthesis n=24 unlinked D-alanine substituted, encoded by 525337.3.peg.2511.
- 24 D-alanine + 24 ATP + Palmitoyllipoteichoic acid (n=24), linked, unsubstituted -> 24 AMP + 24 H2O + Palmitoyllipoteichoic acid (n=24), linked, D-alanine substituted + 24 Diphosphate in the cytoplasm. Palmitoyl-lipoteichoic acid synthesis n=24 unlinked D-alanine substituted, encoded by 525337.3.peg.2511.
- 24 D-alanine + 24 ATP + Stearoyllipoteichoic acid (n=24), linked, unsubstituted -> 24 AMP + 24 H2O + 24 Diphosphate + Stearoyllipoteichoic acid (n=24), linked, D-alanine substituted in the cytoplasm. Stearoyl-lipoteichoic acid synthesis n=24 unlinked D-alanine substituted, encoded by 525337.3.peg.2511.
- Anteisopentadecanoyllipoteichoic acid (n=24), linked, unsubstituted + 24 D-alanine + 24 ATP -> Anteisopentadecanoyllipoteichoic acid (n=24), linked, D-alanine substituted + 24 AMP + 24 H2O + 24 Diphosphate in the cytoplasm. Anteisopentadecanoyl-lipoteichoic acid synthesis n=24 unlinked D-alanine substituted, encoded by 525337.3.peg.2511.
- Anteisoheptadecanoyllipoteichoic acid (n=24), linked, unsubstituted + 24 D-alanine + 24 ATP -> Anteisoheptadecanoyllipoteichoic acid (n=24), linked, D-alanine substituted + 24 AMP + 24 H2O + 24 Diphosphate in the cytoplasm. Anteisoheptadecanoyl-lipoteichoic acid synthesis n=24 unlinked D-alanine substituted, encoded by 525337.3.peg.2511.
- 24 D-alanine + 24 ATP + Isotetradecanoyllipoteichoic acid (n=24), linked, unsubstituted -> 24 AMP + 24 H2O + Isotetradecanoyllipoteichoic acid (n=24), linked, D-alanine substituted + 24 Diphosphate in the cytoplasm. Isotetradecanoyl-lipoteichoic acid synthesis n=24 unlinked D-alanine substituted, encoded by 525337.3.peg.2511.
- 24 D-alanine + 24 ATP + Isopentadecanoyllipoteichoic acid (n=24), linked, unsubstituted -> 24 AMP + 24 H2O + Isopentadecanoyllipoteichoic acid (n=24), linked, D-alanine substituted + 24 Diphosphate in the cytoplasm. Isopentadecanoyl-lipoteichoic acid synthesis n=24 unlinked D-alanine substituted, encoded by 525337.3.peg.2511.
- 24 D-alanine + 24 ATP + Isohexadecanoyllipoteichoic acid (n=24), linked, unsubstituted -> 24 AMP + 24 H2O + Isohexadecanoyllipoteichoic acid (n=24), linked, D-alanine substituted + 24 Diphosphate in the cytoplasm. Isohexadecanoyl-lipoteichoic acid synthesis n=24 unlinked D-alanine substituted, encoded by 525337.3.peg.2511.
- 24 D-alanine + 24 ATP + Isoheptadecanoyllipoteichoic acid (n=24), linked, unsubstituted -> 24 AMP + 24 H2O + Isoheptadecanoyllipoteichoic acid (n=24), linked, D-alanine substituted + 24 Diphosphate in the cytoplasm. Isoheptadecanoyl-lipoteichoic acid synthesis n=24 unlinked D-alanine substituted, encoded by 525337.3.peg.2511.
- H+ + NADPH + UDP-N-acetyl-3-O-(1-carboxyvinyl)-D-glucosamine -> NADP+ + UDP-N-acetylmuramate in the cytoplasm. UDP-N-acetylenolpyruvoylglucosamine reductase (EC 1.1.1.158), encoded by 525337.3.peg.449.
- L-alanine + ATP + UDP-N-acetylmuramate -> ADP + H+ + phosphate + UDP-N-acetylmuramoyl-L-alanine in the cytoplasm. UDP-N-acetylmuramoyl-L-alanine synthetase (EC 6.3.2.8), encoded by 525337.3.peg.782.
- ATP + D-Glutamate + UDP-N-acetylmuramoyl-L-alanine -> ADP + H+ + phosphate + UDP-N-acetylmuramoyl-L-alanyl-D-glutamate in the cytoplasm. UDP-N-acetylmuramoyl-L-alanyl-D-glutamate synthetase (EC 6.3.2.9), encoded by 525337.3.peg.188.
- meso-2,6-Diaminoheptanedioate + ATP + UDP-N-acetylmuramoyl-L-alanyl-D-glutamate -> ADP + H+ + phosphate + UDP-N-acetylmuramoyl-L-alanyl-D-gamma-glutamyl-meso-2,6-diaminopimelate in the cytoplasm. UDP-N-acetylmuramoyl-L-alanyl-D-glutamyl-meso-2,6-diaminopimelate synthetase (EC 6.3.2.13), no gene assigned.
- D-Alanyl-D-alanine + ATP + UDP-N-acetylmuramoyl-L-alanyl-D-gamma-glutamyl-meso-2,6-diaminopimelate -> ADP + H+ + phosphate + UDP-N-acetylmuramoyl-L-alanyl-D-glutamyl-meso-2,6-diaminopimeloyl-D-alanyl-D-alanine in the cytoplasm. UDP-N-acetylmuramoyl-L-alanyl-D-glutamyl-meso-2,6-diaminopimeloyl-D-alanyl-D-alanine synthetase (EC 6.3.2.15), encoded by 525337.3.peg.1936.
- Farnesyl diphosphate + 8 Isopentenyl diphosphate -> 8 Diphosphate + Undecaprenyl diphosphate in the cytoplasm. Undecaprenyl diphosphate synthase (EC 2.5.1.31), no gene assigned.

Subsystem: Cell wall biosynthesis